Cardiolipin Biosynthesis CL(14:1(9Z)/15:0/16:1(11Z)/23:1(11Z)) (SMP0009918, PW010776)

Organism: Saccharomyces cerevisiae
Category: Metabolite Pathway / Metabolic

Reactions and transport
1. Hydrogen Ion + Glycerone phosphate + NADPH => NADP + Glycerol 3-phosphate
2. (2E)-Hexadecenoyl-CoA + Glycerol 3-phosphate => Coenzyme A + 1-palmitoylglycerol 3-phosphate; catalysed by Glycerol-3-phosphate O-acyltransferase (GPT2, SCT1)
3. Palmityl-CoA + 1-palmitoylglycerol 3-phosphate => Coenzyme A + PA(14:1(9Z)/15:0); catalysed by oleoyl-CoA: lysophosphatidate acyltransferase (LOA1, ALE1, TGL4, SLC1, TGL5)
4. Transport: PA(14:1(9Z)/15:0) [Endoplasmic Reticulum] => PA(14:1(9Z)/15:0) [Mitochondrial Outer Membrane]; transporter: ERMES COMPLEX (MMM1, MDM12, MDM10, MDM34)
5. Transport: PA(14:1(9Z)/15:0) [Mitochondrial Outer Membrane] => PA(14:1(9Z)/15:0) [Inner Membrane]; transporter: Ups1/Mdm35p heterodimer (UPS1, MDM35)
6. Cytidine triphosphate + Hydrogen Ion + PA(14:1(9Z)/15:0) => CDP-DG(14:1(9Z)/15:0) + Pyrophosphate; catalysed by Phosphatidate cytidylyltransferase (CDS1, TAM41); EC 2.7.7.41
7. CDP-DG(14:1(9Z)/15:0) + Glycerol 3-phosphate => Cytidine monophosphate + PGP(16:0/16:0) + Hydrogen Ion; catalysed by CDP-diacylglycerol--glycerol-3-phosphate 3-phosphatidyltransferase (PGS1); EC 2.7.8.5
8. Water + PGP(16:0/16:0) => PG(16:0/16:0) + Phosphate; catalysed by Phosphatidylglycerophosphatase GEP4, mitochondrial (GEP4); EC 3.1.3.27
9. PG(16:0/16:0) + CDP-DG(16:1(11Z)/23:1(11Z)) => Cytidine monophosphate + CL(14:1(9Z)/15:0/16:1(11Z)/23:1(11Z)) + Hydrogen Ion; catalysed by Cardiolipin synthase (CMP-forming) (CRD1); EC 2.7.8.41
10. CL(14:1(9Z)/15:0/16:1(11Z)/23:1(11Z)) => CL(14:1(9Z)/15:0/16:1(11Z)/23:1(11Z)) (the change is not specified)
11. CL(14:1(9Z)/15:0/16:1(11Z)/23:1(11Z)) => 1-MLCL(0:0/16:0/16:0/16:0); catalysed by lipase Cldp1 (CENPK1137D_3078)
12. 1-MLCL(0:0/16:0/16:0/16:0) => 2-MLCL(16:0/16:0/16:0/0:0)
13. 2-MLCL(16:0/16:0/16:0/0:0) => 2-MLCL(16:0/16:0/16:0/0:0) (the change is not specified)
14. 2-MLCL(16:0/16:0/16:0/0:0) => CL(14:1(9Z)/15:0/16:1(11Z)/23:1(11Z)); catalysed by transacylase Taz1p (CENPK1137D_1833)

Proteins
Glycerol-3-phosphate O-acyltransferase 2 (GPT2, P36148); Glycerol-3-phosphate O-acyltransferase 1 (SCT1, P32784); acyl-CoA:lyso-phospholipid acyltransferase (ALE1, Q08548); Probable 1-acyl-sn-glycerol-3-phosphate acyltransferase (SLC1, P33333); Lipase 4 (TGL4, P36165); Lysophosphatidic acid:oleoyl-CoA acyltransferase 1 (LOA1, Q06508); Lipase 5 (TGL5, Q12043); CDP-diacylglycerol--glycerol-3-phosphate 3-phosphatidyltransferase (PGS1, P25578); Phosphatidate cytidylyltransferase, mitochondrial (TAM41, P53230); Phosphatidylglycerophosphatase GEP4, mitochondrial (GEP4, P38812); Protein UPS1, mitochondrial (UPS1, Q05776); Mitochondrial distribution and morphology protein 34 (MDM34, P53083); Phosphatidate cytidylyltransferase (CDS1, P38221); Mitochondrial distribution and morphology protein 35 (MDM35, O60200); Maintenance of mitochondrial morphology protein 1 (MMM1, P41800); Mitochondrial distribution and morphology protein 10 (MDM10, P18409); Mitochondrial distribution and morphology protein 12 (MDM12, Q92328); Cardiolipin synthase (CMP-forming) (CRD1, Q07560); lipase Cldp1 (CENPK1137D_3078, N1P9W4); transacylase Taz1p (CENPK1137D_1833, N1NWI7)

Metabolites
(2E)-Hexadecenoyl-CoA; 1-MLCL(0:0/16:0/16:0/16:0); 1-palmitoylglycerol 3-phosphate; 2-MLCL(16:0/16:0/16:0/0:0); CDP-DG(14:1(9Z)/15:0); CDP-DG(16:1(11Z)/23:1(11Z)); CL(14:1(9Z)/15:0/16:1(11Z)/23:1(11Z)); Coenzyme A; Cytidine monophosphate; Cytidine triphosphate; Glycerol 3-phosphate; Glycerone phosphate; Hydrogen Ion; NADP; NADPH; PA(14:1(9Z)/15:0); PG(16:0/16:0); PGP(16:0/16:0); Palmityl-CoA; Phosphate; Pyrophosphate; Water

Description
The biosynthesis of cardiolipin (CL) begins in the endoplasmic reticulum. Glycerone phosphate interacts with an NADPH resulting in the release of NADP and glycerol 3-phosphate. Glycerol 3-phosphate reacts with glycerol-3-phosphate O-acyltransferase resulting in the release of 1-acyl-sn-glycerol 3-phosphate (lysophosphatidic acid or LysoPA). The resulting compound reacts with an acyl-CoA via lysophosphatidate acyltransferase, resulting in the release of a phosphatidic acid (PA or 1,2-diacyl-sn-glycerol 3-phosphate). Phosphatidic acid is transported to the mitochondrial outer membrane. Once in, it gets transported into the mitochondrial inner membrane. The phosphatidic acid reacts with cytidine triphosphate through a phosphatidate cytidyltransferase resulting in the release of a CDP-diacylglycerol (CDP-DG). The resulting compound reacts with a glycerol 3-phosphate through a CDP-diacylglycerol-glycerol-3-phosphate 3-phosphatidyltransferase resulting in the release of cytidine monophosphate and phosphatidylglycerophosphate (PGP). PGP reacts with phosphatidylglycerophosphatase GEP4 resulting in the release of phosphatidylglycerol (PG). PG reacts with a CDP-DG through a cardiolipin synthase resulting in the release of CL and cytidine monophosphate. Cardiolipin remodelling begins with the removal of an acyl chain to form 1-monolysocardiolipin (1-MLCL) via the lipase Cld1p. This is followed by the enzyme Taz1p transferring an acyl chain from a phospholipid (e.g. phosphatidylcholine) to reform cardiolipin.

References
PMID 8196651, PMID 7961476, PMID 15210723, PMID 7476212, PMID 8789261, PMID 9169874, PMID 11544256, PMID 8196765, PMID 24374639, PMID 7608137, PMID 1332308, PMID 8972579, PMID 8203164